Glycolysis in Cereibacter sphaeroides ATCC 17029
Subsystem of Rhodobacter sphaeroides ATCC 17029 (jmcamza/biotech-strains-gems), a genome-scale metabolic model of Cereibacter sphaeroides ATCC 17029. It holds 3 reactions and 4 genes.
The model file names no subsystems; reactions are grouped by the subsystem or pathway that their identifiers have in BiGG, VMH, KEGG or MetaCyc, so a group may be only a fragment of its pathway.

1. Dehydrogluconokinase, EC 2.7.1.13
   ATP + 2 H+ + 2-Dehydro-D-gluconate → ADP + 6-Phospho-2-dehydro-D-gluconate  (cytosol)
   Genes: WP_009564808.1

2. Phosphogluconate 2 dehydrogenase, EC 1.1.1.43
   NADPH + 6-Phospho-2-dehydro-D-gluconate ⇌ 6-Phospho-D-gluconate + 2 H+ + NADP+  (cytosol)
   Genes: WP_011840730.1

3. GADktpp, EC 1.1.99.3
   FAD [cytosol] + D-Gluconate [periplasm] ⇌ FADH2 [cytosol] + 2-Dehydro-D-gluconate [periplasm]
   Genes: WP_011841006.1 and WP_080517368.1

Genes: WP_009564808.1, WP_011841006.1, WP_080517368.1, WP_011840730.1